Terpenoid backbone biosynthesis in Escherichia coli O45 H2 str 03 EN 705
Subsystem of AGORA2 Escherichia coli O45 H2 str 03 EN 705, a genome-scale metabolic model of Escherichia coli O45 H2 str 03 EN 705, version 2.01. It holds 16 reactions and 9 genes.

- Glyceraldehyde 3-phosphate + H+ + Pyruvate → CO2 + 1-deoxy-D-xylulose 5-phosphate in the cytosol. 1-deoxy-D-xylulose 5-phosphate synthase (EC 4.1.3.37), encoded by 1078033.4.2854.peg.
- 1-deoxy-D-xylulose 5-phosphate + H+ + NADPH ⇌ 2-C-methyl-D-erythritol 4-phosphate + NADP+ in the cytosol. 1-deoxy-D-xylulose reductoisomerase, reversible (EC 1.1.1.267), encoded by KEU_RS0100325.
- 2-C-methyl-D-erythritol 4-phosphate + CTP + H+ → 4-(cytidine 5-diphospho)-2-C-methyl-D-erythritol + Diphosphate in the cytosol. 2-C-methyl-D-erythritol 4-phosphate cytidylyltransferase (EC 2.7.7.60), encoded by KEU_RS0121840.
- 4-(cytidine 5-diphospho)-2-C-methyl-D-erythritol + ATP → 2-phospho-4-(cytidine 5-diphospho)-2-C-methyl-D-erythritol + ADP + H+ in the cytosol. 4-(cytidine 5-diphospho)-2-C-methyl-D-erythritol kinase (EC 2.7.1.148), encoded by KEU_RS0118725.
- 2-phospho-4-(cytidine 5-diphospho)-2-C-methyl-D-erythritol → 2-C-methyl-D-erythritol 2,4-cyclodiphosphate + CMP in the cytosol. 2-C-methyl-D-erythritol 2,4-cyclodiphosphate synthase (EC 4.6.1.12), encoded by KEU_RS0121845.
- 2-C-methyl-D-erythritol 2,4-cyclodiphosphate + NADH → 1-hydroxy-2-methyl-2-(E)-butenyl 4-diphosphate + H2O + NAD+ in the cytosol. 2C-methyl-D-erythritol 2,4 cyclodiphosphate dehydratase (EC 1.17.7.1), encoded by KEU_RS0121135.
- 1-hydroxy-2-methyl-2-(E)-butenyl 4-diphosphate + H+ + NADH → Dimethylallyl diphosphate + H2O + NAD+ in the cytosol. 1-hydroxy-2-methyl-2-(E)-butenyl 4-diphosphate reductase (dmpp) (EC 1.17.1.2), encoded by KEU_RS0101020.
- 1-hydroxy-2-methyl-2-(E)-butenyl 4-diphosphate + H+ + NADPH ⇌ Dimethylallyl diphosphate + H2O + NADP+ in the cytosol. 4-hydroxy-3-methylbut-2-enyl diphosphate reductase (NADP), reversible (EC 1.17.1.2), encoded by KEU_RS0101020.
- 1-hydroxy-2-methyl-2-(E)-butenyl 4-diphosphate + H+ + NADH → H2O + Isopentenyl diphosphate + NAD+ in the cytosol. 1-hydroxy-2-methyl-2-(E)-butenyl 4-diphosphate reductase (ipdp) (EC 1.17.1.2), encoded by KEU_RS0101020.
- 2-trans,6-trans,10-trans-geranylgeranyl diphosphate(3-) + Isopentenyl diphosphate → all-trans-Pentaprenyl diphosphate + Diphosphate in the cytosol. geranylgeranyltranstransferase (EC 2.5.1.81), encoded by KEU_RS0108575.
- Isopentenyl diphosphate + all-trans-Pentaprenyl diphosphate → all-trans-Hexaprenyl diphosphate + Diphosphate in the cytosol. trans-pentaprenyltranstransferase (EC 2.5.1.90), encoded by KEU_RS0108575.
- all-trans-Hexaprenyl diphosphate + Isopentenyl diphosphate → all-trans-Heptaprenyl diphosphate + Diphosphate in the cytosol. trans-hexaprenyltranstransferase (EC 2.5.1.30), encoded by KEU_RS0108575.
- all-trans-Heptaprenyl diphosphate + Isopentenyl diphosphate → all-trans-Octaprenyl diphosphate + Diphosphate in the cytosol. all-trans-Heptaprenyltransferase (EC 2.5.1.90), encoded by KEU_RS0108575.
- Farnesyl diphosphate + 4 Isopentenyl diphosphate → all-trans-Heptaprenyl diphosphate + 4 Diphosphate in the cytosol. prenyl transferase (EC 2.5.1.30), no gene assigned.
- 1-hydroxy-2-methyl-2-(E)-butenyl 4-diphosphate + H+ + NADPH → H2O + Isopentenyl diphosphate + NADP+ in the cytosol. isopentenyl-diphosphateNAD(P)+ oxidoreductase (EC 1.17.1.2), encoded by KEU_RS0101020.
- 4-hydroxybenzoate + all-trans-Nonaprenyl diphosphate; solanesyl diphosphate ⇌ Nonaprenyl-4-hydroxybenzoate + Diphosphate in the cytosol. solanesyl-diphosphate:4-hydroxybenzoate nonaprenyltransferase, encoded by KEU_RS0123040.